One subsystem of KBase model GCF_000017305.1, a genome-scale metabolic model of Kineococcus radiotolerans SRS30216 = ATCC BAA-149: 10 reactions and 9 genes.
The model file names no subsystems; reactions are grouped by the subsystem or pathway that their identifiers have in BiGG, VMH, KEGG or MetaCyc, so a group may be only a fragment of its pathway.

1. D-erythrose 4-phosphate:NAD+ oxidoreductase, EC 1.2.1.72
   H2O + NAD + D-Erythrose4-phosphate => NADH + 2 H+ + 4-Phosphoerythronate  (cytosol)
   Genes: KRAD_RS19395

2. NAD-dependent threonine 4-phosphate dehydrogenase, EC 1.1.1.262
   NAD + 4-(Phosphonooxy)-threonine <=> NADH + H+ + 2-Amino-3-oxo-4-phosphonooxybutyrate  (cytosol)
   Genes: KRAD_RS11975

3. ATP:pyridoxal 5'-phosphotransferase, EC 2.7.1.35
   ATP + Pyridoxal <=> ADP + Pyridoxal phosphate + H+  (cytosol)
   Genes: KRAD_RS13470

4. O-Phospho-4-hydroxy-L-threonine phospho-lyase (adding water), EC 4.2.3.1
   H2O + 4-(Phosphonooxy)-threonine => Phosphate + 4-Hydroxy-L-threonine  (cytosol)
   Genes: KRAD_RS04825

5. ATP:pyridoxine 5'-phosphotransferase, EC 2.7.1.-, 2.7.1.35
   ATP + Pyridoxol <=> ADP + H+ + Pyridoxine phosphate  (cytosol)
   Genes: KRAD_RS13470

6. Pyridoxine 5-phosphate:oxygen oxidoreductase (deaminating), EC 1.4.3.5
   O2 + Pyridoxine phosphate => Pyridoxal phosphate + H2O2  (cytosol)
   Genes: KRAD_RS15950 and KRAD_RS02080

7. ATP:pyridoxal 5'-phosphotransferase, EC 2.7.1.35
   ATP + PM <=> ADP + H+ + Pyridoxamine phosphate  (cytosol)
   Genes: KRAD_RS13470

8. Pyridoxamine-5'-phosphate:oxygen oxidoreductase (deaminating), EC 1.4.3.5
   H2O + O2 + Pyridoxamine phosphate => NH3 + Pyridoxal phosphate + H2O2  (cytosol)
   Genes: KRAD_RS15950 and KRAD_RS02080

9. Pyridoxal 5-phosphate synthase
   L-Glutamine + Glyceraldehyde3-phosphate + D-Ribulose5-phosphate => 3 H2O + Phosphate + Pyridoxal phosphate + L-Glutamate + H+  (cytosol)
   Genes: KRAD_RS18745 or KRAD_RS18735

10. O-Phospho-4-hydroxy-L-threonine:2-oxoglutarate aminotransferase, EC 2.6.1.52
   2-Oxoglutarate + 4-(Phosphonooxy)-threonine <=> L-Glutamate + 2-Oxo-3-hydroxy-4-phosphobutanoate  (cytosol)
   Genes: KRAD_RS15980

Genes: KRAD_RS19395, KRAD_RS15950, KRAD_RS02080, KRAD_RS11975, KRAD_RS13470, KRAD_RS04825, KRAD_RS18745, KRAD_RS18735, KRAD_RS15980

Subsystem: Vitamin B6 metabolism